# Metabolic pathways - Caulobacter vibrioides CB15 (part 3 of 7)
KEGG pathway ccr01100
Organism: Caulobacter vibrioides CB15 (Prokaryotes > Bacteria > Alphaproteobacteria > Caulobacter)
Genes are placed on KEGG's reference pathway by orthology. The organism may not use every step.

Lipoic acid biosynthesis, plants and bacteria, octanoyl-ACP => dihydrolipoyl-E2/H (module M00881, complete in this genome)
Step 4: [Glycine cleavage system H]-N6-octanoyl-L-lysine <=> Dihydrolipoylprotein. [Glycine cleavage system H]-N6-octanoyl-L-lysine + [Fe-S] cluster scaffold protein carrying a [4Fe-4S]2+ cluster + 2 S-Adenosyl-L-methionine + 2 Reduced [2Fe-2S] ferredoxin + 8 H+ <=> Dihydrolipoylprotein + [Fe-S] cluster scaffold protein + 2 Hydrogen sulfide + 4 Fe2+ + 2 L-Methionine + 2 5'-Deoxyadenosine + 2 Oxidized [2Fe-2S] ferredoxin (R12424, EC 2.8.1.8). Catalysed by lipoyl synthase: CC_1735.

Serine biosynthesis, glycerate-3P => serine (module M00020, complete in this genome)
Step 1: 3-Phospho-D-glycerate <=> 3-Phosphonooxypyruvate. 3-Phospho-D-glycerate + NAD+ <=> 3-Phosphonooxypyruvate + NADH + H+ (R01513, EC 1.1.1.95). Catalysed by D-3-phosphoglycerate dehydrogenase / 2-oxoglutarate reductase: CC_3215.
Step 2: 3-Phosphonooxypyruvate <=> O-Phospho-L-serine. O-Phospho-L-serine + 2-Oxoglutarate <=> 3-Phosphonooxypyruvate + L-Glutamate (R04173, EC 2.6.1.52). Catalysed by phosphoserine aminotransferase: CC_3216.
Step 3: O-Phospho-L-serine <=> L-Serine. O-Phospho-L-serine + H2O <=> L-Serine + Orthophosphate (R00582, EC 3.1.3.3). Catalysed by phosphoserine phosphatase: CC_2097.

Proline biosynthesis, glutamate => proline (module M00015, complete in this genome)
Step 1: L-Glutamate <=> L-Glutamyl 5-phosphate. ATP + L-Glutamate <=> ADP + L-Glutamyl 5-phosphate (R00239, EC 2.7.2.11). Catalysed by glutamate 5-kinase: CC_0314.
Step 2: L-Glutamyl 5-phosphate <=> L-Glutamate 5-semialdehyde. L-Glutamate 5-semialdehyde + Orthophosphate + NADP+ <=> L-Glutamyl 5-phosphate + NADPH + H+ (R03313, EC 1.2.1.41). Catalysed by glutamate-5-semialdehyde dehydrogenase: CC_3430.
Step 3: L-Glutamate 5-semialdehyde <=> (S)-1-Pyrroline-5-carboxylate. L-Glutamate 5-semialdehyde <=> (S)-1-Pyrroline-5-carboxylate + H2O (R03314). Non-enzymatic.
Step 4: (S)-1-Pyrroline-5-carboxylate <=> L-Proline. L-Proline + NADP+ <=> (S)-1-Pyrroline-5-carboxylate + NADPH + H+ (R01251, EC 1.5.1.2). Catalysed by pyrroline-5-carboxylate reductase: CC_0494.

Propanoyl-CoA metabolism, propanoyl-CoA => succinyl-CoA (module M00741, complete in this genome)
Step 1: Propanoyl-CoA <=> (S)-Methylmalonyl-CoA. ATP + Propanoyl-CoA + HCO3- <=> ADP + Orthophosphate + (S)-Methylmalonyl-CoA (R01859, EC 6.4.1.3). Catalysed by propionyl-CoA carboxylase alpha subunit: CC_2179; propionyl-CoA carboxylase beta subunit: CC_1975.
Step 2: (S)-Methylmalonyl-CoA <=> (R)-Methylmalonyl-CoA. (R)-Methylmalonyl-CoA <=> (S)-Methylmalonyl-CoA (R02765, EC 5.1.99.1). Catalysed by methylmalonyl-CoA/ethylmalonyl-CoA epimerase: CC_1933.
Step 3: (R)-Methylmalonyl-CoA <=> Succinyl-CoA (R00833, EC 5.4.99.2). Catalysed by methylmalonyl-CoA mutase: CC_2373, CC_2374.

UDP-Glc biosynthesis, Glc => UDP-Glc (module M00549, complete in this genome)
Step 1: alpha-D-Glucose <=> alpha-D-Glucose 6-phosphate. ATP + alpha-D-Glucose <=> ADP + alpha-D-Glucose 6-phosphate (R01786, EC 2.7.1.2). Catalysed by glucokinase: CC_2054, CC_3167.
Step 2: alpha-D-Glucose 6-phosphate <=> D-Glucose 1-phosphate. D-Glucose 1-phosphate <=> alpha-D-Glucose 6-phosphate (R00959, EC 5.4.2.2). Catalysed by phosphoglucomutase: CC_0085; phosphomannomutase / phosphoglucomutase: CC_2264.
Step 3: D-Glucose 1-phosphate <=> UDP-glucose. UTP + D-Glucose 1-phosphate <=> Diphosphate + UDP-glucose (R00289, EC 2.7.7.9). Catalysed by UTP--glucose-1-phosphate uridylyltransferase: CC_3637.

Assimilatory nitrate reduction, nitrate => ammonia (module M00531, complete in this genome)
Step 1: Nitrate <=> Nitrite. Nitrite + Acceptor + H2O <=> Nitrate + Reduced acceptor (R00798, EC 1.7.99.-). Catalysed by assimilatory nitrate reductase catalytic subunit: CC_0617.
Step 2: Nitrite <=> Ammonia. Ammonia + 3 NAD+ + 2 H2O <=> Nitrite + 3 NADH + 3 H+ (R00787, EC 1.7.1.4). Catalysed by nitrite reductase [NAD(P)H] small subunit: CC_0616; nitrite reductase [NAD(P)H] large subunit: CC_0615. Alternatively: Ammonia + 3 NADP+ + 2 H2O <=> Nitrite + 3 NADPH + 3 H+ (R00789, EC 1.7.1.4). Catalysed by nitrite reductase [NAD(P)H] small subunit: CC_0616; nitrite reductase [NAD(P)H] large subunit: CC_0615.

Arginine biosynthesis, ornithine => arginine (module M00844, complete in this genome)
Step 1: Carbamoyl phosphate + L-Ornithine <=> L-Citrulline. Carbamoyl phosphate + L-Ornithine <=> Orthophosphate + L-Citrulline (R01398, EC 2.1.3.3). Catalysed by ornithine carbamoyltransferase: CC_2242.
Step 2: L-Citrulline + L-Aspartate <=> N-(L-Arginino)succinate. ATP + L-Citrulline + L-Aspartate <=> AMP + Diphosphate + N-(L-Arginino)succinate (R01954, EC 6.3.4.5). Catalysed by argininosuccinate synthase: CC_0129.
Step 3: N-(L-Arginino)succinate <=> L-Arginine + Fumarate. N-(L-Arginino)succinate <=> Fumarate + L-Arginine (R01086, EC 4.3.2.1). Catalysed by argininosuccinate lyase: CC_2211.

Cysteine biosynthesis, serine => cysteine (module M00021, complete in this genome)
Step 1: L-Serine <=> O-Acetyl-L-serine. L-Serine + Acetyl-CoA <=> O-Acetyl-L-serine + CoA (R00586, EC 2.3.1.30). Catalysed by serine O-acetyltransferase: CC_2651.
Step 2: O-Acetyl-L-serine + Hydrogen sulfide <=> L-Cysteine. O-Acetyl-L-serine + Hydrogen sulfide <=> L-Cysteine + Acetate (R00897, EC 2.5.1.47). Catalysed by cysteine synthase: CC_1426, CC_3625.

Glutathione biosynthesis, glutamate => glutathione (module M00118, complete in this genome)
Step 1: L-Glutamate <=> gamma-L-Glutamyl-L-cysteine. ATP + L-Glutamate + L-Cysteine <=> ADP + Orthophosphate + gamma-L-Glutamyl-L-cysteine (R00894, EC 6.3.2.2). Catalysed by glutamate---cysteine ligase: CC_3414.
Step 2: gamma-L-Glutamyl-L-cysteine <=> Glutathione. ATP + gamma-L-Glutamyl-L-cysteine + Glycine <=> ADP + Orthophosphate + Glutathione (R00497, EC 6.3.2.3). Catalysed by glutathione synthase: CC_0141.

CAM (Crassulacean acid metabolism), light (module M00169, complete in this genome)
Step 1: (S)-Malate <=> Pyruvate + CO2. (S)-Malate + NADP+ <=> Pyruvate + CO2 + NADPH + H+ (R00216, EC 1.1.1.40). Catalysed by malate dehydrogenase (oxaloacetate-decarboxylating)(NADP+): CC_2622, CC_3549.
Step 2: Pyruvate <=> Phosphoenolpyruvate. ATP + Pyruvate + Orthophosphate <=> AMP + Phosphoenolpyruvate + Diphosphate (R00206, EC 2.7.9.1). Catalysed by pyruvate, orthophosphate dikinase: CC_1471.

Proline degradation, proline => glutamate (module M00970, complete in this genome)
Step 1: L-Proline <=> (S)-1-Pyrroline-5-carboxylate. L-Proline + Quinone <=> (S)-1-Pyrroline-5-carboxylate + Hydroquinone (R01253, EC 1.5.5.2). Catalysed by RHH-type transcriptional regulator, proline utilization regulon repressor / proline dehydrogenase / delta 1-pyrroline-5-carboxylate dehydrogenase: CC_0804.
Step 2: (S)-1-Pyrroline-5-carboxylate <=> L-Glutamate 5-semialdehyde. L-Glutamate 5-semialdehyde <=> (S)-1-Pyrroline-5-carboxylate + H2O (R03314). Non-enzymatic.
Step 3: L-Glutamate 5-semialdehyde <=> L-Glutamate. L-Glutamate 5-semialdehyde + NADP+ + H2O <=> L-Glutamate + NADPH + H+ (R13148, EC 1.2.1.88). Catalysed by RHH-type transcriptional regulator, proline utilization regulon repressor / proline dehydrogenase / delta 1-pyrroline-5-carboxylate dehydrogenase: CC_0804.

UDP-GlcA/GalA biosynthesis, UDP-Glc => UDP-GlcA => UDP-GalA (module M00999, complete in this genome)
Step 1: UDP-glucose <=> UDP-glucuronate. UDP-glucose + H2O + 2 NAD+ <=> UDP-glucuronate + 2 NADH + 2 H+ (R00286, EC 1.1.1.22). Catalysed by UDPglucose 6-dehydrogenase: CC_2379, CC_2382.
Step 2: UDP-glucuronate <=> UDP-D-galacturonate (R01385, EC 5.1.3.6). Catalysed by UDP-glucuronate 4-epimerase: CC_2378.

Ethylmalonyl pathway (module M00373, partly present)
Step 1: Acetyl-CoA <=> Acetoacetyl-CoA. Reaction R00238 (CC_0077, CC_0265, CC_0510, CC_0779, CC_0894, CC_1432, CC_1967, CC_3111, CC_3462), as in step 28 of module M00087.
Step 2: Acetoacetyl-CoA <=> (R)-3-Hydroxybutanoyl-CoA. (R)-3-Hydroxybutanoyl-CoA + NADP+ <=> Acetoacetyl-CoA + NADPH + H+ (R01977, EC 1.1.1.36). Catalysed by acetoacetyl-CoA reductase: CC_0511.
Step 3: (R)-3-Hydroxybutanoyl-CoA <=> Crotonoyl-CoA. (R)-3-Hydroxybutanoyl-CoA <=> Crotonoyl-CoA + H2O (R03027, EC 4.2.1.55). Catalysed by 3-hydroxybutyryl-CoA dehydratase: CC_0704, CC_3498.
Step 4: Crotonoyl-CoA <=> (2S)-Ethylmalonyl-CoA. (2S)-Ethylmalonyl-CoA + NADP+ <=> Crotonoyl-CoA + CO2 + NADPH + H+ (R09291, EC 1.3.1.85). Catalysed by crotonyl-CoA carboxylase/reductase: CC_3085.
Step 5: (2S)-Ethylmalonyl-CoA <=> (2R)-Ethylmalonyl-CoA (R09979, EC 5.1.99.1). Catalysed by methylmalonyl-CoA/ethylmalonyl-CoA epimerase: CC_1933.
Step 6: (2R)-Ethylmalonyl-CoA <=> (2S)-Methylsuccinyl-CoA (R09292, EC 5.4.99.63). Catalysed by ethylmalonyl-CoA mutase: CC_3081.
Step 7: (2S)-Methylsuccinyl-CoA <=> 2-Methylfumaryl-CoA. (2S)-Methylsuccinyl-CoA + Electron-transferring flavoprotein <=> 2-Methylfumaryl-CoA + Reduced electron-transferring flavoprotein (R09293, EC 1.3.8.12). Catalysed by (2S)-methylsuccinyl-CoA dehydrogenase: CC_3087.
Step 8: 2-Methylfumaryl-CoA <=> L-erythro-3-Methylmalyl-CoA. L-erythro-3-Methylmalyl-CoA <=> 2-Methylfumaryl-CoA + H2O (R05076, EC 4.2.1.148). Catalysed by 2-methylfumaryl-CoA hydratase: CC_3656.
Step 9: L-erythro-3-Methylmalyl-CoA <=> Propanoyl-CoA + Glyoxylate. Propanoyl-CoA + Glyoxylate <=> L-erythro-3-Methylmalyl-CoA (R00934, EC 4.1.3.24). Catalysed by malyl-CoA/(S)-citramalyl-CoA lyase: CC_2999.
Step 10: Glyoxylate <=> L-Malyl-CoA. Reaction R00473 (CC_2999), as in step 5 of module M00012.
Step 11: L-Malyl-CoA <=> (S)-Malate. Reaction R10612. No gene is listed for this step.
Step 12: From the product of step 9: Propanoyl-CoA <=> (S)-Methylmalonyl-CoA. Reaction R01859 (CC_2179, CC_1975), as in step 1 of module M00741.
Step 13: (S)-Methylmalonyl-CoA <=> (R)-Methylmalonyl-CoA. Reaction R02765 (CC_1933), as in step 2 of module M00741.
Step 14: (R)-Methylmalonyl-CoA <=> Succinyl-CoA. Reaction R00833 (CC_2373, CC_2374), as in step 3 of module M00741.

3-Hydroxypropionate bi-cycle (module M00376, partly present)
Step 1: Acetyl-CoA <=> Malonyl-CoA. Reaction R00742 (CC_1884, CC_2995, CC_3542, CC_1883), as in step 1 of module M00082.
Step 2: Malonyl-CoA <=> 3-Oxopropanoate. Reaction R00740. No gene is listed for this step.
Step 3: 3-Oxopropanoate <=> 3-Hydroxypropanoate. 3-Hydroxypropanoate + NADP+ <=> 3-Oxopropanoate + NADPH + H+ (R09289, EC 1.1.1.-). Catalysed by 3-hydroxypropanoate dehydrogenase: CC_0061.
Step 4: 3-Hydroxypropanoate <=> 3-Hydroxypropionyl-CoA. Reaction R09286. No gene is listed for this step.
Step 5: 3-Hydroxypropionyl-CoA <=> Propenoyl-CoA. 3-Hydroxypropionyl-CoA <=> Propenoyl-CoA + H2O (R03045, EC 4.2.1.17). Catalysed by 3-hydroxyacyl-CoA dehydrogenase / enoyl-CoA hydratase / 3-hydroxybutyryl-CoA epimerase: CC_0076.
Step 6: Propenoyl-CoA <=> Propanoyl-CoA. Reaction R00919. No gene is listed for this step.
Step 7: Propanoyl-CoA <=> (S)-Methylmalonyl-CoA. Reaction R01859 (CC_2179, CC_1975), as in step 1 of module M00741.
Step 8: (S)-Methylmalonyl-CoA <=> (R)-Methylmalonyl-CoA. Reaction R02765 (CC_1933), as in step 2 of module M00741.
Step 9: (R)-Methylmalonyl-CoA <=> Succinyl-CoA. Reaction R00833 (CC_2373, CC_2374), as in step 3 of module M00741.
Step 10: Succinyl-CoA <=> Succinate. Reaction R00406. No gene is listed for this step.
Step 11: Succinate <=> Fumarate. Reaction R02164 (CC_3527, CC_3526, CC_3529, CC_3528), as in step 8 of module M00009.
Step 12: Fumarate <=> (S)-Malate. Reaction R01082 (CC_2109), as in step 9 of module M00009.
Step 13: (S)-Malate <=> L-Malyl-CoA. Reaction R00406. No gene is listed for this step.
Step 14: L-Malyl-CoA <=> Acetyl-CoA + Glyoxylate. Reaction R00473 (CC_2999), as in step 5 of module M00012.
Step 15: From the product of step 6: Propanoyl-CoA <=> L-erythro-3-Methylmalyl-CoA. Reaction R00934 (CC_2999), as in step 9 of module M00373.
Step 16: L-erythro-3-Methylmalyl-CoA <=> 2-Methylfumaryl-CoA. Reaction R05076 (CC_3656), as in step 8 of module M00373.
Step 17: 2-Methylfumaryl-CoA <=> 3-Methylfumaryl-CoA. Reaction R09283. No gene is listed for this step.
Step 18: 3-Methylfumaryl-CoA <=> (3S)-Citramalyl-CoA. 3-Methylfumaryl-CoA + H2O <=> (3S)-Citramalyl-CoA (R09282, EC 4.2.1.153). Catalysed by 3-methylfumaryl-CoA hydratase: CC_1109.
Step 19: (3S)-Citramalyl-CoA <=> Acetyl-CoA + Pyruvate (R00237, EC 4.1.3.25). Catalysed by malyl-CoA/(S)-citramalyl-CoA lyase: CC_2999.

Reductive pentose phosphate cycle (Calvin cycle) (module M00165, partly present)
Step 1: CO2 + D-Ribulose 1,5-bisphosphate <=> 3-Phospho-D-glycerate. Reaction R00024. No gene is listed for this step.
Step 2: 3-Phospho-D-glycerate <=> 3-Phospho-D-glyceroyl phosphate. Reaction R01512 (CC_3249), as in step 3 of module M00002.
Step 3: 3-Phospho-D-glyceroyl phosphate <=> D-Glyceraldehyde 3-phosphate. Reaction R01061 (CC_3248), as in step 2 of module M00002.
Step 4: D-Glyceraldehyde 3-phosphate <=> Glycerone phosphate. Reaction R01015 (CC_1893), as in step 1 of module M00002.
Step 5: D-Glyceraldehyde 3-phosphate + Glycerone phosphate <=> D-Fructose 1,6-bisphosphate. D-Fructose 1,6-bisphosphate <=> Glycerone phosphate + D-Glyceraldehyde 3-phosphate (R01068, EC 4.1.2.13). Catalysed by fructose-bisphosphate aldolase, class II: CC_3250.
Step 6: D-Fructose 1,6-bisphosphate <=> D-Fructose 6-phosphate. D-Fructose 1,6-bisphosphate + H2O <=> D-Fructose 6-phosphate + Orthophosphate (R00762, EC 3.1.3.11). Catalysed by fructose-1,6-bisphosphatase I: CC_1385; fructose-1,6-bisphosphatase II / sedoheptulose-1,7-bisphosphatase: CC_1384.
Step 7: D-Fructose 6-phosphate + D-Glyceraldehyde 3-phosphate <=> D-Erythrose 4-phosphate + D-Xylulose 5-phosphate. Reaction R01067 (CC_3620), as in step 1 of module M00007.
Step 8: D-Erythrose 4-phosphate + Glycerone phosphate <=> Sedoheptulose 1,7-bisphosphate. Sedoheptulose 1,7-bisphosphate <=> Glycerone phosphate + D-Erythrose 4-phosphate (R01829, EC 4.1.2.13). Catalysed by fructose-bisphosphate aldolase, class II: CC_3250.
Step 9: From the product of step 7: D-Erythrose 4-phosphate + D-Fructose 6-phosphate <=> Sedoheptulose 7-phosphate + D-Glyceraldehyde 3-phosphate. Reaction R08575 (CC_3614), as in step 2 of module M00007.
Step 10: From the product of step 8: Sedoheptulose 1,7-bisphosphate <=> Sedoheptulose 7-phosphate. Sedoheptulose 1,7-bisphosphate + H2O <=> Sedoheptulose 7-phosphate + Orthophosphate (R01845, EC 3.1.3.11, 3.1.3.37). Catalysed by fructose-1,6-bisphosphatase II / sedoheptulose-1,7-bisphosphatase: CC_1384.
Step 11: Sedoheptulose 7-phosphate + D-Glyceraldehyde 3-phosphate <=> D-Ribose 5-phosphate + D-Xylulose 5-phosphate. Reaction R01641 (CC_3620), as in step 3 of module M00007.
Step 12: D-Ribose 5-phosphate <=> D-Ribulose 5-phosphate. Reaction R01056 (CC_2303), as in step 5 of module M00007.
Step 13: From the product of step 11: D-Xylulose 5-phosphate <=> D-Ribulose 5-phosphate. Reaction R01529 (CC_0101), as in step 4 of module M00007.
Step 14: D-Ribulose 5-phosphate <=> D-Ribulose 1,5-bisphosphate. Reaction R01523. No gene is listed for this step.

Pentose phosphate pathway (Pentose phosphate cycle) (module M00004, partly present)
Step 1: beta-D-Glucose 6-phosphate <=> D-Glucono-1,5-lactone 6-phosphate. Reaction R02736 (CC_2057), as in step 1 of module M00008. Alternatively: beta-D-Glucose 6-phosphate + NAD+ <=> D-Glucono-1,5-lactone 6-phosphate + NADH + H+ (R10907, EC 1.1.1.363). Catalysed by glucose-6-phosphate 1-dehydrogenase: CC_2057.
Step 2: D-Glucono-1,5-lactone 6-phosphate <=> 6-Phospho-D-gluconate. Reaction R02035 (CC_2056), as in step 2 of module M00008.
Step 3: 6-Phospho-D-gluconate <=> D-Ribulose 5-phosphate. Reaction R01528 or R10221. No gene is listed for this step.
Step 4: D-Ribulose 5-phosphate <=> D-Xylulose 5-phosphate. Reaction R01529 (CC_0101), as in step 4 of module M00007.
Step 5: From the product of step 3: D-Ribulose 5-phosphate <=> D-Ribose 5-phosphate. Reaction R01056 (CC_2303), as in step 5 of module M00007.
Step 6: D-Ribose 5-phosphate + D-Xylulose 5-phosphate <=> Sedoheptulose 7-phosphate + D-Glyceraldehyde 3-phosphate. Reaction R01641 (CC_3620), as in step 3 of module M00007.
Step 7: Sedoheptulose 7-phosphate + D-Glyceraldehyde 3-phosphate <=> D-Erythrose 4-phosphate + D-Fructose 6-phosphate. Reaction R08575 (CC_3614), as in step 2 of module M00007.
Step 8: D-Erythrose 4-phosphate + D-Xylulose 5-phosphate <=> D-Fructose 6-phosphate + D-Glyceraldehyde 3-phosphate. Reaction R01067 (CC_3620), as in step 1 of module M00007.
Step 9: D-Fructose 6-phosphate <=> alpha-D-Glucose 6-phosphate. alpha-D-Glucose 6-phosphate <=> D-Fructose 6-phosphate (R13199, EC 5.3.1.9). Catalysed by glucose-6-phosphate isomerase: CC_0222.
Step 10: alpha-D-Glucose 6-phosphate <=> beta-D-Glucose 6-phosphate (R02739, EC 5.3.1.9). Catalysed by glucose-6-phosphate isomerase: CC_0222.

Histidine biosynthesis, PRPP => histidine (module M00026, partly present)
Step 1: 5-Phospho-alpha-D-ribose 1-diphosphate <=> 1-(5-Phospho-D-ribosyl)-ATP. 1-(5-Phospho-D-ribosyl)-ATP + Diphosphate <=> ATP + 5-Phospho-alpha-D-ribose 1-diphosphate (R01071, EC 2.4.2.17). Catalysed by ATP phosphoribosyltransferase: CC_3511; ATP phosphoribosyltransferase regulatory subunit: CC_3512.
Step 2: 1-(5-Phospho-D-ribosyl)-ATP <=> Phosphoribosyl-AMP. 1-(5-Phospho-D-ribosyl)-ATP + H2O <=> Phosphoribosyl-AMP + Diphosphate (R04035, EC 3.6.1.31). Catalysed by phosphoribosyl-ATP pyrophosphohydrolase: CC_3738.
Step 3: Phosphoribosyl-AMP <=> 5-(5-Phospho-D-ribosylaminoformimino)-1-(5-phosphoribosyl)-imidazole-4-carboxamide. Phosphoribosyl-AMP + H2O <=> 5-(5-Phospho-D-ribosylaminoformimino)-1-(5-phosphoribosyl)-imidazole-4-carboxamide (R04037, EC 3.5.4.19). Catalysed by phosphoribosyl-AMP cyclohydrolase: CC_0457.
Step 4: 5-(5-Phospho-D-ribosylaminoformimino)-1-(5-phosphoribosyl)-imidazole-4-carboxamide <=> N-(5'-Phospho-D-1'-ribulosylformimino)-5-amino-1-(5''-phospho-D-ribosyl)-4-imidazolecarboxamide (R04640, EC 5.3.1.16). Catalysed by phosphoribosylformimino-5-aminoimidazole carboxamide ribotide isomerase: CC_3736.
Step 5: N-(5'-Phospho-D-1'-ribulosylformimino)-5-amino-1-(5''-phospho-D-ribosyl)-4-imidazolecarboxamide <=> D-erythro-1-(Imidazol-4-yl)glycerol 3-phosphate. N-(5'-Phospho-D-1'-ribulosylformimino)-5-amino-1-(5''-phospho-D-ribosyl)-4-imidazolecarboxamide + L-Glutamine <=> D-erythro-1-(Imidazol-4-yl)glycerol 3-phosphate + 1-(5'-Phosphoribosyl)-5-amino-4-imidazolecarboxamide + L-Glutamate (R04558, EC 4.3.2.10). Catalysed by imidazole glycerol-phosphate synthase subunit HisF: CC_3737; imidazole glycerol-phosphate synthase subunit HisH: CC_3735.
Step 6: D-erythro-1-(Imidazol-4-yl)glycerol 3-phosphate <=> 3-(Imidazol-4-yl)-2-oxopropyl phosphate. D-erythro-1-(Imidazol-4-yl)glycerol 3-phosphate <=> 3-(Imidazol-4-yl)-2-oxopropyl phosphate + H2O (R03457, EC 4.2.1.19). Catalysed by imidazoleglycerol-phosphate dehydratase: CC_3734.
Step 7: 3-(Imidazol-4-yl)-2-oxopropyl phosphate <=> L-Histidinol phosphate. L-Histidinol phosphate + 2-Oxoglutarate <=> 3-(Imidazol-4-yl)-2-oxopropyl phosphate + L-Glutamate (R03243, EC 2.6.1.9). Catalysed by histidinol-phosphate aminotransferase: CC_1071, CC_2223, CC_2534.
Step 8: L-Histidinol phosphate <=> L-Histidinol. Reaction R03013. No gene is listed for this step.
Step 9: L-Histidinol <=> L-Histidinal. L-Histidinol + NAD+ <=> L-Histidinal + NADH + H+ (R03012, EC 1.1.1.23). Catalysed by histidinol dehydrogenase: CC_2346.
Step 10: L-Histidinal <=> L-Histidine. L-Histidinal + H2O + NAD+ <=> L-Histidine + NADH + H+ (R01163, EC 1.1.1.23). Catalysed by histidinol dehydrogenase: CC_2346.

KDO2-lipid A biosynthesis, Raetz pathway, LpxL-LpxM type (module M00060, partly present)
Step 1: UDP-N-acetyl-alpha-D-glucosamine <=> UDP-3-O-(3-hydroxytetradecanoyl)-N-acetylglucosamine. (3R)-3-Hydroxytetradecanoyl-[acyl-carrier protein] + UDP-N-acetyl-alpha-D-glucosamine <=> Acyl-carrier protein + UDP-3-O-(3-hydroxytetradecanoyl)-N-acetylglucosamine (R04567, EC 2.3.1.129). Catalysed by UDP-N-acetylglucosamine acyltransferase: CC_1911.
Step 2: UDP-3-O-(3-hydroxytetradecanoyl)-N-acetylglucosamine <=> UDP-3-O-(3-hydroxytetradecanoyl)-D-glucosamine. UDP-3-O-(3-hydroxytetradecanoyl)-N-acetylglucosamine + H2O <=> UDP-3-O-(3-hydroxytetradecanoyl)-D-glucosamine + Acetate (R04587, EC 3.5.1.108). Catalysed by UDP-3-O-[3-hydroxymyristoyl] N-acetylglucosamine deacetylase: CC_1985.
Step 3: UDP-3-O-(3-hydroxytetradecanoyl)-D-glucosamine <=> UDP-2,3-bis(3-hydroxytetradecanoyl)glucosamine. UDP-3-O-(3-hydroxytetradecanoyl)-D-glucosamine + (3R)-3-Hydroxytetradecanoyl-[acyl-carrier protein] <=> UDP-2,3-bis(3-hydroxytetradecanoyl)glucosamine + Acyl-carrier protein (R04550, EC 2.3.1.191). Catalysed by UDP-3-O-[3-hydroxymyristoyl] glucosamine N-acyltransferase: CC_1913.
Step 4: UDP-2,3-bis(3-hydroxytetradecanoyl)glucosamine <=> Lipid X. UDP-2,3-bis(3-hydroxytetradecanoyl)glucosamine + H2O <=> UMP + Lipid X (R04549, EC 3.6.1.54). Catalysed by UDP-2,3-diacylglucosamine hydrolase: CC_1910.
Step 5: UDP-2,3-bis(3-hydroxytetradecanoyl)glucosamine + Lipid X <=> Lipid A disaccharide. UDP-2,3-bis(3-hydroxytetradecanoyl)glucosamine + Lipid X <=> UDP + Lipid A disaccharide (R04606, EC 2.4.1.182). Catalysed by lipid-A-disaccharide synthase: CC_1909.
Step 6: Lipid A disaccharide <=> 2,3,2'3'-Tetrakis(3-hydroxytetradecanoyl)-D-glucosaminyl-1,6-beta-D-glucosamine 1,4'-bisphosphate. ATP + Lipid A disaccharide <=> ADP + 2,3,2'3'-Tetrakis(3-hydroxytetradecanoyl)-D-glucosaminyl-1,6-beta-D-glucosamine 1,4'-bisphosphate (R04657, EC 2.7.1.130). Catalysed by tetraacyldisaccharide 4'-kinase: CC_0301.
Step 7: 2,3,2'3'-Tetrakis(3-hydroxytetradecanoyl)-D-glucosaminyl-1,6-beta-D-glucosamine 1,4'-bisphosphate <=> 3-Deoxy-D-manno-octulosonyl-lipid IV(A). 2,3,2'3'-Tetrakis(3-hydroxytetradecanoyl)-D-glucosaminyl-1,6-beta-D-glucosamine 1,4'-bisphosphate + CMP-3-deoxy-D-manno-octulosonate <=> 3-Deoxy-D-manno-octulosonyl-lipid IV(A) + CMP (R04658, EC 2.4.99.12). Catalysed by 3-deoxy-D-manno-octulosonic-acid transferase: CC_0302.
Step 8: 3-Deoxy-D-manno-octulosonyl-lipid IV(A) <=> KDO2-lipid IVA. 3-Deoxy-D-manno-octulosonyl-lipid IV(A) + CMP-3-deoxy-D-manno-octulosonate <=> KDO2-lipid IVA + CMP (R05074, EC 2.4.99.13). Catalysed by 3-deoxy-D-manno-octulosonic-acid transferase: CC_0302.
Step 9: KDO2-lipid IVA <=> Lauroyl-KDO2-lipid IV(A). Dodecanoyl-[acyl-carrier protein] + KDO2-lipid IVA <=> Lauroyl-KDO2-lipid IV(A) + Acyl-carrier protein (R05146, EC 2.3.1.241). Catalysed by Kdo2-lipid IVA lauroyltransferase/acyltransferase: CC_2250.
Step 10: Lauroyl-KDO2-lipid IV(A) <=> KDO2-lipid A. Reaction R05075. No gene is listed for this step.

Methionine biosynthesis, aspartate => homoserine => methionine (module M00017, partly present)
Step 1: L-Aspartate <=> 4-Phospho-L-aspartate. Reaction R00480 (CC_0843), as in step 1 of module M00016.
Step 2: 4-Phospho-L-aspartate <=> L-Aspartate 4-semialdehyde. Reaction R02291 (CC_0253, CC_3485), as in step 2 of module M00016.
Step 3: L-Aspartate 4-semialdehyde <=> L-Homoserine. Reaction R01773 (CC_1383), as in step 3 of module M00018. Alternatively: Reaction R01775 (CC_1383), as in step 3 of module M00018.
Step 4: L-Homoserine <=> O-Succinyl-L-homoserine. Succinyl-CoA + L-Homoserine <=> CoA + O-Succinyl-L-homoserine (R01777, EC 2.3.1.46). Catalysed by homoserine O-acetyltransferase/O-succinyltransferase: CC_0525, CC_3204.
Step 5: O-Succinyl-L-homoserine <=> L-Cystathionine. Reaction R03260. No gene is listed for this step.
Step 6: From the product of step 3: L-Homoserine <=> O-Phospho-L-homoserine. Reaction R01771 (CC_3364), as in step 4 of module M00018.
Step 7: O-Phospho-L-homoserine <=> L-Cystathionine. Reaction R13363. No gene is listed for this step.
Step 8: L-Cystathionine <=> L-Homocysteine. L-Cystathionine + H2O <=> L-Homocysteine + Ammonia + Pyruvate (R01286, EC 4.4.1.13). Catalysed by cysteine-S-conjugate beta-lyase: CC_1424.
Step 9: L-Homocysteine <=> L-Methionine. 5-Methyltetrahydrofolate + L-Homocysteine <=> Tetrahydrofolate + L-Methionine (R00946, EC 2.1.1.13). Catalysed by 5-methyltetrahydrofolate--homocysteine methyltransferase: CC_2137, CC_2138. Alternatively: 5-Methyltetrahydropteroyltri-L-glutamate + L-Homocysteine <=> Tetrahydropteroyltri-L-glutamate + L-Methionine (R04405, EC 2.1.1.14). Catalysed by 5-methyltetrahydropteroyltriglutamate--homocysteine methyltransferase: CC_0482.

Heme biosynthesis, plants and bacteria, glutamate => heme (module M00121, partly present)
Step 1: L-Glutamate <=> L-Glutamyl-tRNA(Glu). tRNA(Glu) + L-Glutamate + ATP <=> L-Glutamyl-tRNA(Glu) + Diphosphate + AMP (R05578, EC 6.1.1.17). Catalysed by glutamyl-tRNA synthetase: CC_1905.
Step 2: L-Glutamyl-tRNA(Glu) <=> (S)-4-Amino-5-oxopentanoate. Reaction R04109. No gene is listed for this step.
Step 3: (S)-4-Amino-5-oxopentanoate <=> 5-Aminolevulinate. 5-Aminolevulinate <=> (S)-4-Amino-5-oxopentanoate (R02272, EC 5.4.3.8). Catalysed by glutamate-1-semialdehyde 2,1-aminomutase: CC_3139.
Step 4: 5-Aminolevulinate <=> Porphobilinogen. 2 5-Aminolevulinate <=> Porphobilinogen + 2 H2O (R00036, EC 4.2.1.24). Catalysed by porphobilinogen synthase: CC_1347.
Step 5: Porphobilinogen <=> Hydroxymethylbilane. 4 Porphobilinogen + H2O <=> Hydroxymethylbilane + 4 Ammonia (R00084, EC 2.5.1.61). Catalysed by hydroxymethylbilane synthase: CC_0072.
Step 6: Hydroxymethylbilane <=> Uroporphyrinogen III. Reaction R03165. No gene is listed for this step.
Step 7: Uroporphyrinogen III <=> Coproporphyrinogen III. Uroporphyrinogen III <=> Coproporphyrinogen III + 4 CO2 (R03197, EC 4.1.1.37). Catalysed by uroporphyrinogen decarboxylase: CC_3763.
Step 8: Coproporphyrinogen III <=> Protoporphyrinogen IX. Coproporphyrinogen III + Oxygen <=> Protoporphyrinogen IX + 2 CO2 + 2 H2O (R03220, EC 1.3.3.3). Catalysed by coproporphyrinogen III oxidase: CC_0506. Alternatively: Coproporphyrinogen III + 2 S-Adenosyl-L-methionine <=> Protoporphyrinogen IX + 2 CO2 + 2 L-Methionine + 2 5'-Deoxyadenosine (R06895, EC 1.3.98.3). Catalysed by oxygen-independent coproporphyrinogen III oxidase: CC_1411.
Step 9: Protoporphyrinogen IX <=> Protoporphyrin. Protoporphyrinogen IX + 3 Acceptor <=> Protoporphyrin + 3 Reduced acceptor (R12605, EC 1.3.99.-). Catalysed by protoporphyrinogen IX oxidase: CC_3761.
Step 10: Protoporphyrin <=> Heme. Protoporphyrin + Fe2+ <=> Heme + 2 H+ (R00310, EC 4.98.1.1). Catalysed by protoporphyrin/coproporphyrin ferrochelatase: CC_3762.

Riboflavin biosynthesis, plants and bacteria, GTP => riboflavin/FMN/FAD (module M00125, partly present)
Step 1: GTP <=> 2,5-Diamino-6-(5-phospho-D-ribosylamino)pyrimidin-4(3H)-one. GTP + 4 H2O <=> Formate + 2,5-Diamino-6-(5-phospho-D-ribosylamino)pyrimidin-4(3H)-one + 2 Orthophosphate (R00425, EC 3.5.4.25). Catalysed by 3,4-dihydroxy 2-butanone 4-phosphate synthase / GTP cyclohydrolase II: CC_0887.
Step 2: 2,5-Diamino-6-(5-phospho-D-ribosylamino)pyrimidin-4(3H)-one <=> 5-Amino-6-(5'-phosphoribosylamino)uracil. 2,5-Diamino-6-(5-phospho-D-ribosylamino)pyrimidin-4(3H)-one + H2O <=> 5-Amino-6-(5'-phosphoribosylamino)uracil + Ammonia (R03459, EC 3.5.4.26). Catalysed by diaminohydroxyphosphoribosylaminopyrimidine deaminase / 5-amino-6-(5-phosphoribosylamino)uracil reductase: CC_0885.
Step 3: 5-Amino-6-(5'-phosphoribosylamino)uracil <=> 5-Amino-6-(5'-phospho-D-ribitylamino)uracil. 5-Amino-6-(5'-phospho-D-ribitylamino)uracil + NADP+ <=> 5-Amino-6-(5'-phosphoribosylamino)uracil + NADPH + H+ (R03458, EC 1.1.1.193). Catalysed by diaminohydroxyphosphoribosylaminopyrimidine deaminase / 5-amino-6-(5-phosphoribosylamino)uracil reductase: CC_0885.
Step 4: 5-Amino-6-(5'-phospho-D-ribitylamino)uracil <=> 5-Amino-6-(1-D-ribitylamino)uracil. Reaction R07280. No gene is listed for this step.
Step 5: New starting compound: D-Ribulose 5-phosphate <=> L-3,4-Dihydroxybutan-2-one 4-phosphate. D-Ribulose 5-phosphate <=> L-3,4-Dihydroxybutan-2-one 4-phosphate + Formate (R07281, EC 4.1.99.12). Catalysed by 3,4-dihydroxy 2-butanone 4-phosphate synthase / GTP cyclohydrolase II: CC_0887.
Step 6: 5-Amino-6-(1-D-ribitylamino)uracil + L-3,4-Dihydroxybutan-2-one 4-phosphate <=> 6,7-Dimethyl-8-(D-ribityl)lumazine. 5-Amino-6-(1-D-ribitylamino)uracil + L-3,4-Dihydroxybutan-2-one 4-phosphate <=> 6,7-Dimethyl-8-(D-ribityl)lumazine + 2 H2O + Orthophosphate (R04457, EC 2.5.1.78). Catalysed by 6,7-dimethyl-8-ribityllumazine synthase: CC_0888, CC_1359.
Step 7: 6,7-Dimethyl-8-(D-ribityl)lumazine <=> Riboflavin. 2 6,7-Dimethyl-8-(D-ribityl)lumazine <=> Riboflavin + 5-Amino-6-(1-D-ribitylamino)uracil (R00066, EC 2.5.1.9). Catalysed by riboflavin synthase: CC_0886.
Step 8: Riboflavin <=> FMN. ATP + Riboflavin <=> ADP + FMN (R00549, EC 2.7.1.26). Catalysed by riboflavin kinase / FMN adenylyltransferase: CC_0703.
Step 9: FMN <=> FAD. ATP + FMN <=> Diphosphate + FAD (R00161, EC 2.7.7.2). Catalysed by riboflavin kinase / FMN adenylyltransferase: CC_0703.

C5 isoprenoid biosynthesis, non-mevalonate pathway (module M00096, partly present)
Step 1: D-Glyceraldehyde 3-phosphate + Pyruvate <=> 1-Deoxy-D-xylulose 5-phosphate. Pyruvate + D-Glyceraldehyde 3-phosphate <=> 1-Deoxy-D-xylulose 5-phosphate + CO2 (R05636, EC 2.2.1.7). Catalysed by 1-deoxy-D-xylulose-5-phosphate synthase: CC_2068.
Step 2: 1-Deoxy-D-xylulose 5-phosphate <=> 2-C-Methyl-D-erythritol 4-phosphate. 2-C-Methyl-D-erythritol 4-phosphate + NADP+ <=> 1-Deoxy-D-xylulose 5-phosphate + NADPH + H+ (R05688, EC 1.1.1.267). Catalysed by 1-deoxy-D-xylulose-5-phosphate reductoisomerase: CC_1917.
Step 3: 2-C-Methyl-D-erythritol 4-phosphate <=> 4-(Cytidine 5'-diphospho)-2-C-methyl-D-erythritol. 2-C-Methyl-D-erythritol 4-phosphate + CTP <=> 4-(Cytidine 5'-diphospho)-2-C-methyl-D-erythritol + Diphosphate (R05633, EC 2.7.7.60). Catalysed by 2-C-methyl-D-erythritol 4-phosphate cytidylyltransferase / 2-C-methyl-D-erythritol 2,4-cyclodiphosphate synthase: CC_1738.
Step 4: 4-(Cytidine 5'-diphospho)-2-C-methyl-D-erythritol <=> 2-Phospho-4-(cytidine 5'-diphospho)-2-C-methyl-D-erythritol. 4-(Cytidine 5'-diphospho)-2-C-methyl-D-erythritol + ATP <=> 2-Phospho-4-(cytidine 5'-diphospho)-2-C-methyl-D-erythritol + ADP (R05634, EC 2.7.1.148). Catalysed by 4-diphosphocytidyl-2-C-methyl-D-erythritol kinase: CC_1336.
Step 5: 2-Phospho-4-(cytidine 5'-diphospho)-2-C-methyl-D-erythritol <=> 2-C-Methyl-D-erythritol 2,4-cyclodiphosphate. 2-Phospho-4-(cytidine 5'-diphospho)-2-C-methyl-D-erythritol <=> 2-C-Methyl-D-erythritol 2,4-cyclodiphosphate + CMP (R05637, EC 4.6.1.12). Catalysed by 2-C-methyl-D-erythritol 4-phosphate cytidylyltransferase / 2-C-methyl-D-erythritol 2,4-cyclodiphosphate synthase: CC_1738.
Step 6: 2-C-Methyl-D-erythritol 2,4-cyclodiphosphate <=> 1-Hydroxy-2-methyl-2-butenyl 4-diphosphate. 2-C-Methyl-D-erythritol 2,4-cyclodiphosphate + 2 Reduced ferredoxin <=> 1-Hydroxy-2-methyl-2-butenyl 4-diphosphate + H2O + 2 Oxidized ferredoxin (R08689, EC 1.17.7.1). Catalysed by (E)-4-hydroxy-3-methylbut-2-enyl-diphosphate synthase: CC_0851. Alternatively: 1-Hydroxy-2-methyl-2-butenyl 4-diphosphate + H2O + Oxidized flavodoxin <=> 2-C-Methyl-D-erythritol 2,4-cyclodiphosphate + Reduced flavodoxin (R10859, EC 1.17.7.3). Catalysed by (E)-4-hydroxy-3-methylbut-2-enyl-diphosphate synthase: CC_0851.
Step 7: 1-Hydroxy-2-methyl-2-butenyl 4-diphosphate <=> Isopentenyl diphosphate. 1-Hydroxy-2-methyl-2-butenyl 4-diphosphate + 2 Reduced ferredoxin + 2 H+ <=> Isopentenyl diphosphate + 2 Oxidized ferredoxin + H2O (R05884, EC 1.17.7.4). Catalysed by 4-hydroxy-3-methylbut-2-en-1-yl diphosphate reductase: CC_3361.
Step 8: Isopentenyl diphosphate <=> Dimethylallyl diphosphate. Reaction R01123. No gene is listed for this step.

Pimeloyl-ACP biosynthesis, BioC-BioH pathway, malonyl-ACP => pimeloyl-ACP (module M00572, partly present)
Step 1: Malonyl-[acyl-carrier protein] <=> Malonyl-[acp] methyl ester. Reaction R09543. No gene is listed for this step.
Step 2: Malonyl-[acp] methyl ester <=> 3-Ketoglutaryl-[acp] methyl ester. Malonyl-[acp] methyl ester + Malonyl-[acyl-carrier protein] <=> 3-Ketoglutaryl-[acp] methyl ester + CO2 + Acyl-carrier protein (R10115, EC 2.3.1.179, 2.3.1.41). Catalysed by 3-oxoacyl-[acyl-carrier-protein] synthase I: CC_3719; 3-oxoacyl-[acyl-carrier-protein] synthase II: CC_1678.
Step 3: 3-Ketoglutaryl-[acp] methyl ester <=> 3-Hydroxyglutaryl-[acp] methyl ester. 3-Ketoglutaryl-[acp] methyl ester + NADPH + H+ <=> 3-Hydroxyglutaryl-[acp] methyl ester + NADP+ (R10116, EC 1.1.1.100). Catalysed by 3-oxoacyl-[acyl-carrier protein] reductase: CC_1675, CC_1803, CC_2836.
Step 4: 3-Hydroxyglutaryl-[acp] methyl ester <=> Enoylglutaryl-[acp] methyl ester. 3-Hydroxyglutaryl-[acp] methyl ester <=> Enoylglutaryl-[acp] methyl ester + H2O (R10117, EC 4.2.1.59). Catalysed by 3-hydroxyacyl-[acyl-carrier-protein] dehydratase: CC_1912.
Step 5: Enoylglutaryl-[acp] methyl ester <=> Glutaryl-[acp] methyl ester. Enoylglutaryl-[acp] methyl ester + NADPH + H+ <=> Glutaryl-[acp] methyl ester + NADP+ (R10118, EC 1.3.1.10). Catalysed by enoyl-[acyl-carrier protein] reductase I: CC_3717.
Step 6: Glutaryl-[acp] methyl ester <=> 3-Ketopimeloyl-[acp] methyl ester. Glutaryl-[acp] methyl ester + Malonyl-[acyl-carrier protein] <=> 3-Ketopimeloyl-[acp] methyl ester + CO2 + Acyl-carrier protein (R10119, EC 2.3.1.179, 2.3.1.41). Catalysed by 3-oxoacyl-[acyl-carrier-protein] synthase I: CC_3719; 3-oxoacyl-[acyl-carrier-protein] synthase II: CC_1678.
Step 7: 3-Ketopimeloyl-[acp] methyl ester <=> 3-Hydroxypimeloyl-[acp] methyl ester. 3-Ketopimeloyl-[acp] methyl ester + NADPH + H+ <=> 3-Hydroxypimeloyl-[acp] methyl ester + NADP+ (R10120, EC 1.1.1.100). Catalysed by 3-oxoacyl-[acyl-carrier protein] reductase: CC_1675, CC_1803, CC_2836.
